One subsystem of AGORA2 Streptococcus pneumoniae GA47597, a genome-scale metabolic model of Streptococcus pneumoniae GA47597, version 2.01: 4 reactions and 4 genes.

- Adenine + 5-Phospho-alpha-D-ribose 1-diphosphate → AMP + Diphosphate in the cytosol. Adenine Phosphoribosyltransferase (EC 2.4.2.7, 2.4.2.8), encoded by CN37_RS10370. Rhea 16612; KEGG R00190; MetaNetX MNXR95482.
- Guanine + 5-Phospho-alpha-D-ribose 1-diphosphate → GMP + Diphosphate in the cytosol. Guanine Phosphoribosyltransferase (EC 2.4.2.22, 2.4.2.7, 2.4.2.8), encoded by CN37_RS13760. Rhea 25427; KEGG R01229; MetaNetX MNXR100409.
- Hypoxanthine + 5-Phospho-alpha-D-ribose 1-diphosphate → IMP + Diphosphate in the cytosol. Hypoxanthine Phosphoribosyltransferase (Hypoxanthine) (EC 2.4.2.8), encoded by CN37_RS13760. Rhea 17976; KEGG R01132; MetaNetX MNXR100752.
- 5-Phospho-alpha-D-ribose 1-diphosphate + uracil → Diphosphate + UMP in the cytosol. uracil phosphoribosyltransferase (EC 2.4.2.9), encoded by (CN37_RS06290 or CN37_RS09090) and CN37_RS09090. KEGG R00966; MetaNetX MNXR105142.

Genes: CN37_RS10370, CN37_RS13760, CN37_RS06290, CN37_RS09090

Subsystem: Nucleotide salvage pathway